One subsystem of Eggerthella_lenta_DSM11767 (turnbaughlab/2022_Elenta_metabolicReconstructions), a genome-scale metabolic model of Eggerthella lenta: 9 reactions and 26 genes.

- 2-Hydroxybutyrate + Nicotinamide adenine dinucleotide <=> 2-Oxobutanoate + proton + Nicotinamide adenine dinucleotide - reduced in the cytosol. 2-Hydroxybutyrate:NAD+ Oxidoreductase (EC 1.1.1.27), encoded by Eggerthella_lenta_DSM11767.CDS.480_CDS or Eggerthella_lenta_DSM11767.CDS.480.
- acetoacetate + ATP + Coenzyme A => Acetoacetyl-CoA + AMP + Diphosphate in the cytosol. Acetoacetyl Coenzyme A:Acetate Coa-Transferase (EC 6.2.1.16), encoded by unknown gene and (Eggerthella_lenta_DSM11767.CDS.366_CDS or Eggerthella_lenta_DSM11767.CDS.1759_CDS or Eggerthella_lenta_DSM11767.CDS.366 or Eggerthella_lenta_DSM11767.CDS.2416_CDS or Eggerthella_lenta_DSM11767.CDS.2415 or Eggerthella_lenta_DSM11767.CDS.2416 or Eggerthella_lenta_DSM11767.CDS.1458_CDS or Eggerthella_lenta_DSM11767.CDS.2415_CDS or Eggerthella_lenta_DSM11767.CDS.1458 or Eggerthella_lenta_DSM11767.CDS.1759).
- (R)-methylmalonyl-CoA(5-) <=> (S)-methylmalonyl-CoA(5-) in the cytosol. methylmalonyl-CoA epimerase (EC 5.1.99.1), encoded by Eggerthella_lenta_DSM11767.CDS.1498_CDS or Eggerthella_lenta_DSM11767.CDS.1498.
- (S)-methylmalonyl-CoA(5-) + pyruvate <=> Oxaloacetate + Propanoyl-CoA in the cytosol. S 2 Methyl 3 oxopropanoyl CoA pyruvate carboxyltransferase, encoded by Eggerthella_lenta_DSM11767.CDS.1328 or Eggerthella_lenta_DSM11767.CDS.1328_CDS.
- Malonyl-CoA + pyruvate <=> Acetyl-CoA + Oxaloacetate in the cytosol. Malonyl CoA pyruvate carboxytransferase, encoded by Eggerthella_lenta_DSM11767.CDS.1328_CDS or Eggerthella_lenta_DSM11767.CDS.1328.
- hydrogenphosphate + Propanoyl-CoA => Coenzyme A + Propanoyl phosphate in the cytosol. Phosphate acetyltransferase (EC 2.3.1.222, 2.3.1.8), encoded by Eggerthella_lenta_DSM11767.CDS.1386_CDS or Eggerthella_lenta_DSM11767.CDS.1386.
- ADP + Propanoyl phosphate <=> ATP + propionate in the cytosol. Propionate kinase (EC 2.7.2.15), encoded by Eggerthella_lenta_DSM11767.CDS.1387 or Eggerthella_lenta_DSM11767.CDS.1387_CDS.
- ATP + Coenzyme A + propionate => ADP + hydrogenphosphate + Propanoyl-CoA in the cytosol. Acetate Coenzyme A Ligase (ADP-Forming) (EC 6.2.1.13), encoded by (Eggerthella_lenta_DSM11767.CDS.1366_CDS or Eggerthella_lenta_DSM11767.CDS.1366 or Eggerthella_lenta_DSM11767.CDS.2597 or Eggerthella_lenta_DSM11767.CDS.2597_CDS) and unknown gene.
- Coenzyme A + 3-oxopropanoate + Nicotinamide adenine dinucleotide phosphate <=> proton + Malonyl-CoA + Nicotinamide adenine dinucleotide phosphate - reduced in the cytosol. 3-Oxopropanoate:NADP+ oxidoreductase (decarboxylating, CoA-acetylating), encoded by Eggerthella_lenta_DSM11767.CDS.2753_CDS or Eggerthella_lenta_DSM11767.CDS.2753.

Genes: Eggerthella_lenta_DSM11767.CDS.480_CDS, Eggerthella_lenta_DSM11767.CDS.480, Eggerthella_lenta_DSM11767.CDS.366_CDS, Eggerthella_lenta_DSM11767.CDS.1759_CDS, Eggerthella_lenta_DSM11767.CDS.366, Eggerthella_lenta_DSM11767.CDS.2416_CDS, Eggerthella_lenta_DSM11767.CDS.2415, Eggerthella_lenta_DSM11767.CDS.2416, Eggerthella_lenta_DSM11767.CDS.1458_CDS, Eggerthella_lenta_DSM11767.CDS.2415_CDS, Eggerthella_lenta_DSM11767.CDS.1458, Eggerthella_lenta_DSM11767.CDS.1759, Eggerthella_lenta_DSM11767.CDS.1366_CDS, Eggerthella_lenta_DSM11767.CDS.1366, Eggerthella_lenta_DSM11767.CDS.2597, Eggerthella_lenta_DSM11767.CDS.2597_CDS, Eggerthella_lenta_DSM11767.CDS.1328_CDS, Eggerthella_lenta_DSM11767.CDS.1328, Eggerthella_lenta_DSM11767.CDS.1498_CDS, Eggerthella_lenta_DSM11767.CDS.1498, Eggerthella_lenta_DSM11767.CDS.2753_CDS, Eggerthella_lenta_DSM11767.CDS.2753, Eggerthella_lenta_DSM11767.CDS.1387, Eggerthella_lenta_DSM11767.CDS.1387_CDS, Eggerthella_lenta_DSM11767.CDS.1386_CDS, Eggerthella_lenta_DSM11767.CDS.1386

Subsystem: Propanoate metabolism